Fatty acid biosynthesis in Lactobacillus crispatus
Subsystem of Lactobacillus crispatus FB077-07 (Tjmoutinho/Lactobacillus), a genome-scale metabolic model of Lactobacillus crispatus. It holds 18 reactions and 5 genes.
The model file names no subsystems; reactions are grouped by the subsystem or pathway that their identifiers have in BiGG, VMH, KEGG or MetaCyc, so a group may be only a fragment of its pathway.

1. Dodecanoyl-[acyl-carrier protein]:malonyl-CoA C-acyltransferase(decarboxylating, oxoacyl- and enoyl-reducing) (rxn05324_c), EC 1.3.1.9, 2.3.1.86
   NADH + 2 H+ + (2E)-Dodecenoyl-[acp] => NAD + Dodecanoyl-ACP  (cytosol)
   Genes: 883092_._3_._peg_._2279

2. dodecanoyl-[acyl-carrier-protein]:malonyl-[acyl-carrier-protein] C-acyltransferase (decarboxylating) (rxn05345_c), EC 2.3.1.179, 2.3.1.180, 2.3.1.41
   Dodecanoyl-ACP + Malonyl-acyl-carrierprotein- => CO2 + 3-oxotetradecanoyl-acp + ACP  (cytosol)
   Genes: (883092_._3_._peg_._2268 or 883092_._3_._peg_._2269) and 883092_._3_._peg_._2273

3. [Acyl-carrier-protein] acetyltransferase (rxn05458_c)
   CoA + H+ + hexadecanoyl-acp <=> Palmitoyl-CoA + ACP  (cytosol)
   Genes: 883092_._3_._peg_._2271

4. Malonyl-CoA:[acyl-carrier-protein] S-malonyltransferase (rxn05465_c), EC 2.3.1.39, 2.3.1.85, 2.3.1.86
   H+ + Malonyl-CoA + ACP <=> CoA + Malonyl-acyl-carrierprotein-  (cytosol)
   Genes: 883092_._3_._peg_._2271

5. butyryl-[acyl-carrier protein]:malonyl-[acyl-carrier-protein] C-acyltransferase (decarboxylating) (rxn05346_c), EC 2.3.1.179, 2.3.1.180, 2.3.1.41
   Butyryl-ACP + Malonyl-acyl-carrierprotein- => CO2 + 3-Oxohexanoyl-[acp] + ACP  (cytosol)
   Genes: (883092_._3_._peg_._2268 or 883092_._3_._peg_._2269) and 883092_._3_._peg_._2273

6. acetyl-CoA:[acyl-carrier-protein] S-acetyltransferase (rxn05349_c), EC 2.3.1.179, 2.3.1.180, 2.3.1.38
   Acetyl-CoA + ACP <=> CoA + Acetyl-ACP  (cytosol)
   Genes: (883092_._3_._peg_._2268 or 883092_._3_._peg_._2269) and 883092_._3_._peg_._2273

7. Acyl-[acyl-carrier-protein]:malonyl-[acyl-carrier-protein] C-acyltransferase (decarboxylating) (rxn05347_c), EC 2.3.1.179, 2.3.1.180, 2.3.1.41
   Malonyl-acyl-carrierprotein- + Acetyl-ACP => CO2 + Acetoacetyl-ACP + ACP  (cytosol)
   Genes: (883092_._3_._peg_._2268 or 883092_._3_._peg_._2269) and 883092_._3_._peg_._2273

8. hexanoyl-[acyl-carrier protein]:malonyl-[acyl-carrier-protein] C-acyltransferase (decarboxylating) (rxn05350_c), EC 2.3.1.179, 2.3.1.180, 2.3.1.41
   H+ + Hexanoyl-ACP + Malonyl-acyl-carrierprotein- => CO2 + 3-oxooctanoyl-acp + ACP  (cytosol)
   Genes: (883092_._3_._peg_._2268 or 883092_._3_._peg_._2269) and 883092_._3_._peg_._2273

9. Decanoyl-[acyl-carrier protein]:malonyl-[acyl-carrier-protein] C-acyltransferase (decarboxylating) (rxn05348_c), EC 2.3.1.179, 2.3.1.180, 2.3.1.41
   Decanoyl-ACP + Malonyl-acyl-carrierprotein- => CO2 + 3-oxododecanoyl-acp + ACP  (cytosol)
   Genes: (883092_._3_._peg_._2268 or 883092_._3_._peg_._2269) and 883092_._3_._peg_._2273

10. Tetradecanoyl-[acyl-carrier protein]:malonyl-[acyl-carrier-protein] C-acyltransferase (decarboxylating) (rxn05344_c), EC 2.3.1.179, 2.3.1.180, 2.3.1.41
   Myristoyl-ACP + Malonyl-acyl-carrierprotein- => CO2 + 3-oxohexadecanoyl-acp + ACP  (cytosol)
   Genes: (883092_._3_._peg_._2268 or 883092_._3_._peg_._2269) and 883092_._3_._peg_._2273

11. Octanoyl-[acyl-carrier protein]:malonyl-[acyl-carrier-protein] C-acyltransferase (decarboxylating) (rxn05343_c), EC 2.3.1.179, 2.3.1.180, 2.3.1.41
   Octanoyl-ACP + Malonyl-acyl-carrierprotein- => CO2 + 3-oxodecanoyl-acp + ACP  (cytosol)
   Genes: (883092_._3_._peg_._2268 or 883092_._3_._peg_._2269) and 883092_._3_._peg_._2273

12. Decanoyl-[acyl-carrier protein]:malonyl-CoA C-acyltransferase(decarboxylating, oxoacyl- and enoyl-reducing) (rxn05327_c), EC 1.3.1.9, 2.3.1.86
   NADH + 2 H+ + (2E)-Decenoyl-[acp] => NAD + Decanoyl-ACP  (cytosol)
   Genes: 883092_._3_._peg_._2279

13. Butyryl-[acyl-carrier protein]:malonyl-CoA C-acyltransferase(decarboxylating, oxoacyl- and enoyl-reducing) (rxn05322_c), EC 1.3.1.9, 2.3.1.86
   NADH + 2 H+ + But-2-enoyl-[acyl-carrier protein] => NAD + Butyryl-ACP  (cytosol)
   Genes: 883092_._3_._peg_._2279

14. rxn07579 (rxn07579_c), EC 1.3.1.-, 1.3.1.9
   NADH + H+ + (2E)-Octadecenoyl-[acp] <=> NAD + Stearoyl-[acyl-carrier protein]  (cytosol)
   Genes: 883092_._3_._peg_._2279

15. Octanoyl-[acyl-carrier protein]:malonyl-CoA C-acyltransferase(decarboxylating, oxoacyl- and enoyl-reducing) (rxn05325_c), EC 1.3.1.9, 2.3.1.86
   NADH + H+ + (2E)-Octenoyl-[acp] => NAD + Octanoyl-ACP  (cytosol)
   Genes: 883092_._3_._peg_._2279

16. Hexadecanoyl-[acyl-carrier protein]:malonyl-CoA C-acyltransferase(decarboxylating, oxoacyl- and enoyl-reducing) (rxn05328_c), EC 1.3.1.9, 2.3.1.86
   NADH + H+ + (2E)-Hexadecenoyl-[acp] => NAD + hexadecanoyl-acp  (cytosol)
   Genes: 883092_._3_._peg_._2279

17. Tetradecanoyl-[acyl-carrier protein]:malonyl-CoA C-acyltransferase(decarboxylating, oxoacyl- and enoyl-reducing) (rxn05323_c), EC 1.3.1.9, 2.3.1.86
   NADH + 2 H+ + (2E)-Tetradecenoyl-[acp] => NAD + Myristoyl-ACP  (cytosol)
   Genes: 883092_._3_._peg_._2279

18. Hexanoyl-[acyl-carrier protein]:malonyl-CoA C-acyltransferase(decarboxylating, oxoacyl- and enoyl-reducing) (rxn05326_c), EC 1.3.1.9, 2.3.1.86
   NADH + H+ + (2E)-Hexenoyl-[acp] => NAD + Hexanoyl-ACP  (cytosol)
   Genes: 883092_._3_._peg_._2279